Acidithiobacillus_caldus_ac_classic_2_SEED_model (wupeng1998/Acidithiobacillus-Ameehan): Pentose phosphate pathway
Organism: Acidithiobacillus caldus
11 reactions and 12 genes.
The model file names no subsystems; reactions are grouped by the subsystem or pathway that their identifiers have in BiGG, VMH, KEGG or MetaCyc, so a group may be only a fragment of its pathway.

reaction | equation | compartment | EC | gene rule | PMID
rxn00772_c0: ATP:D-ribose 5-phosphotransferase | ATP + D-Ribose ⇌ ADP + H+ + ribose-5-phosphate | cytosol_0 | 2.7.1.15 | fig|6666666.949559.peg.1014 or fig|6666666.949559.peg.940 | -
rxn00777_c0: D ribose 5 phosphate aldose ketose isomerase | ribose-5-phosphate ⇌ D-Ribulose5-phosphate | cytosol_0 | 5.3.1.6 | fig|6666666.949559.peg.199 | -
rxn01116_c0: D-Ribulose-5-phosphate 3-epimerase | D-Ribulose5-phosphate ⇌ D-Xylulose5-phosphate | cytosol_0 | 5.1.3.1 | fig|6666666.949559.peg.1081 or fig|6666666.949559.peg.427 | -
rxn01187_c0: D Xylulose 5 phosphate D glyceraldehyde 3 phosphate lyase adding phosphate acetyl phosphate forming | Phosphate + D-Xylulose5-phosphate → H2O + Glyceraldehyde3-phosphate + Acetylphosphate | cytosol_0 | 4.1.2.22, 4.1.2.9 | fig|6666666.949559.peg.953 | -
rxn01333_c0: sedoheptulose 7 phosphate D glyceraldehyde 3 phosphate glyceronetransferase | Glyceraldehyde3-phosphate + Sedoheptulose7-phosphate ⇌ D-fructose-6-phosphate + D-Erythrose4-phosphate | cytosol_0 | 2.2.1.2 | fig|6666666.949559.peg.1417 | -
rxn01200_c0: Sedoheptulose 7 phosphate D glyceraldehyde 3 phosphate glycolaldehyde transferase | Glyceraldehyde3-phosphate + Sedoheptulose7-phosphate ⇌ ribose-5-phosphate + D-Xylulose5-phosphate | cytosol_0 | 2.2.1.1 | fig|6666666.949559.peg.1076 | -
rxn00770_c0: ATP D ribose 5 phosphate diphosphotransferase | ATP + ribose-5-phosphate ⇌ AMP + H+ + PRPP | cytosol_0 | 2.7.6.1 | fig|6666666.949559.peg.1139 | -
rxn01987_c0: Deoxyribokinase | ADP + H+ + deoxyribose-5-phosphate ⇌ ATP + Thyminose | cytosol_0 | 2.7.1.15 | fig|6666666.949559.peg.940 or fig|6666666.949559.peg.1014 | -
rxn01975_c0: beta-D-Glucose-6-phosphate:NADP+ 1-oxoreductase | NADP + beta-D-Glucose 6-phosphate ⇌ NADPH + H+ + 6-phospho-D-glucono-1-5-lactone | cytosol_0 | 1.1.1.49 | fig|6666666.949559.peg.1873 | -
rxn01476_c0: 6-Phospho-D-glucono-1,5-lactone lactonohydrolase | H2O + 6-phospho-D-glucono-1-5-lactone → H+ + 6-Phospho-D-gluconate | cytosol_0 | 3.1.1.31 | fig|6666666.949559.peg.1374 | -
rxn01115_c0: 6-Phospho-D-gluconate:NADP+ 2-oxidoreductase (decarboxylating) | NADP + 6-Phospho-D-gluconate → NADPH + CO2 + D-Ribulose5-phosphate | cytosol_0 | 1.1.1.351, 1.1.1.44 | fig|6666666.949559.peg.1874 | -

Genes: fig|6666666.949559.peg.199, fig|6666666.949559.peg.1014, fig|6666666.949559.peg.940, fig|6666666.949559.peg.1081, fig|6666666.949559.peg.427, fig|6666666.949559.peg.1374, fig|6666666.949559.peg.1417, fig|6666666.949559.peg.1139, fig|6666666.949559.peg.1874, fig|6666666.949559.peg.953, fig|6666666.949559.peg.1076, fig|6666666.949559.peg.1873